Polyketide sugar unit biosynthesis in Shewanella halifaxensis (strain HAW-EB4)
Subsystem of Path2Models BMID000000140779, a genome-scale metabolic model of Shewanella halifaxensis (strain HAW-EB4). It holds 4 reactions and 14 genes.
The model assigns no subsystems; reactions are grouped by the KEGG pathway of their KEGG reaction, so a group may be only a fragment of its pathway. Arrows are two-way because the pipeline did not curate directions.

reaction | equation | compartment | EC | gene rule | PMID
MNXR19172_i: dTDP-6-deoxy-L-talose:NADP+ 4-oxidoreductase | H(+) + dTDP-4-dehydro-6-deoxy-L-mannose(2-) + NADPH ⇌ NADP(+) + dTDP-6-deoxy-beta-L-mannose | intracellular | 1.1.1.133, 1.1.1.134 | Shal_0610 or Shal_1488 or Shal_1520 or MetaCyc_GH1X_625_MONOMER or MetaCyc_GH1X_1520_MONOMER or MetaCyc_GH1X_1552_MONOMER | -
MNXR20325_i: dTDP-4-dehydro-6-deoxy-D-glucose 3,5-epimerase | dTDP-4-dehydro-6-deoxy-L-mannose(2-) ⇌ dTDP-4-dehydro-6-deoxy-alpha-D-glucose | intracellular | 5.1.3.13 | Shal_1489 or Shal_1503 or MetaCyc_GH1X_1521_MONOMER or MetaCyc_GH1X_1535_MONOMER | -
MNXR5009_i: dTDPglucose 4,6-hydro-lyase | H2O + dTDP-4-dehydro-6-deoxy-alpha-D-glucose ⇌ dTDP-alpha-D-glucose | intracellular | 4.2.1.46 | Shal_1486 or MetaCyc_GH1X_1518_MONOMER | -
MNXR31449_i: dTTP:alpha-D-glucose-1-phosphate thymidylyltransferase | H(+) + diphosphate(3-) + dTDP-alpha-D-glucose ⇌ H(+) + dTTP(3-) + alpha-D-glucose 1-phosphate(2-) | intracellular | 2.7.7.24, 2.7.7.33 | Shal_1487 or MetaCyc_GH1X_1519_MONOMER | -

Genes: Shal_0610, Shal_1488, Shal_1520, MetaCyc_GH1X_625_MONOMER, MetaCyc_GH1X_1520_MONOMER, MetaCyc_GH1X_1552_MONOMER, Shal_1489, Shal_1503, MetaCyc_GH1X_1521_MONOMER, MetaCyc_GH1X_1535_MONOMER, Shal_1486, MetaCyc_GH1X_1518_MONOMER, Shal_1487, MetaCyc_GH1X_1519_MONOMER